Phospholipid Biosynthesis CL(12:0/14:1(11Z)/20:1(13Z)/20:1(11Z)) (PW758040)

Organism: Escherichia coli
Category: Metabolic

Summary
Phospholipids are membrane components in E. coli. The major phospholipids of E. coli are phosphatidylethanolamine, phosphatidylglycerol and cardiolipin. All phospholipids contain sn-glycerol-3-phosphate esterified with fatty acids at the sn-1 and sn-2 positions. The reaction starts from a glycerone phosphate (dihydroxyacetone phosphate) produced in glycolysis. The glycerone phosphate is transformed to a sn-glycerol 3-phosphate (glycerol 3 phosphate) by NADPH driven glycerol-3-phosphate dehydrogenase. Sn-glycerol 3-phosphate is transformed to a 1-acyl-sn-glycerol 3-phosphate(1-oleyl-2-lyso-phosphatidate , 1-palmitoylglycerol 3-phosphate , 1-stearoyl-sn-glycerol 3-phosphate). This can be achieve by a sn-glycerol-3-phosphate 1-0-acyltransferase that interacts either with a long-chain acyl-CoA or with an acyl-[acp]. The 1-acyl-sn-glycerol 3-phosphate is transformed into a 1,2-diacyl-sn-glycerol 3-phosphate through a 1-acylglycerol-3-phosphate O-acyltransferase. This compound is then converted into a CPD-diacylglycerol through a CTP (phosphatidate cytididyltransferase. CPD-diacylglycerol can be transformed either to a L-1-phosphatidylserine or a L-1-phosphatidylglycerol-phosphate through a phosphatidylserine synthase or a phosphatidylglycerophosphate synthase respectively. The L-1-phosphatidylserine transforms into L-1-phosphatidylethanolamine through a phosphatidylserine decarboxylase, o the other hand L-1-phosphatidylglycerol-phosphate gets transformed into a L-1-phosphatidyl-glycerol through a phosphatidylglycerophosphatase. These 2 products combines produce a cardiolipin and a ethanolamine. The L-1 phosphatidyl-glycerol can also interact with cardiolipin synthase resulting in a glycerol and a cardiolipin.

References
PMID 26443744